One subsystem of E. coli iJR904 (bioasp/meneco-pp), a genome-scale metabolic model of an organism or community that the file does not name: 188 reactions (part 1 of 2).
The model file names no subsystems; reactions are grouped by the subsystem or pathway that their identifiers have in BiGG, VMH, KEGG or MetaCyc, so a group may be only a fragment of its pathway.

1. 1-tetradecanoyl-sn-glycerol 3-phosphate O-acyltransferase (n-C14:0), EC 2.3.1.51
   1-tetradecanoyl-sn-glycerol 3-phosphate + Myristoyl-ACP (n-C14:0ACP) → 1,2-ditetradecanoyl-sn-glycerol 3-phosphate + ACP  (cytosol)

2. CDP-diacylglycerol synthetase (n-C14:0), EC 2.7.7.41
   CTP C9H12N3O14P3 + H+ + 1,2-ditetradecanoyl-sn-glycerol 3-phosphate → CDP-1,2-ditetradecanoylglycerol + Diphosphate  (cytosol)

3. CDP-Diacylglycerol pyrophostatase (n-C14:0), EC 3.6.1.26
   CDP-1,2-ditetradecanoylglycerol + H2O → 1,2-ditetradecanoyl-sn-glycerol 3-phosphate + 2 H+ + CMP C9H12N3O8P  (cytosol)

4. Phosphatidylglycerol synthase (n-C14:0)
   CDP-1,2-ditetradecanoylglycerol + Glycerol 3-phosphate → H+ + Phosphatidylglycerophosphate (ditetradecanoyl, n-C14:0) + CMP C9H12N3O8P  (cytosol)

5. Phosphatidylglycerol phosphate phosphatase (n-C14:0)
   H2O + Phosphatidylglycerophosphate (ditetradecanoyl, n-C14:0) → Phosphate + Phosphatidylglycerol (ditetradecanoyl, n-C14:0)  (cytosol)

6. Lysophospholipase L2 (acyltransferase, 2-acyl-glycerophosphoethanolamine, n-C14:0)
   2-Acyl-sn-glycero-3-phosphoethanolamine (n-C14:0) + Phosphatidylglycerol (ditetradecanoyl, n-C14:0) → Sn-Glycero-3-phosphoethanolamine + Acyl phosphatidylglycerol (n-C14:0)  (cytosol)

7. Glycerophosphodiester phosphodiesterase (Glycerophosphoethanolamine), EC 3.1.4.2, 3.1.4.46
   Sn-Glycero-3-phosphoethanolamine + H2O → H+ + Glycerol 3-phosphate + Ethanolamine  (cytosol)

8. Glycerol-3-phosphate acyltransferase (C14:1), EC 2.3.1.15
   Glycerol 3-phosphate + Cis-tetradec-7-enoyl-[acyl-carrier protein] (n-C14:1) → ACP + 1-tetradec-7-enoyl-sn-glycerol 3-phosphate  (cytosol)

9. 1-tetradec-7-enoyl-sn-glycerol 3-phosphate O-acyltransferase (n-C14:1), EC 2.3.1.51
   1-tetradec-7-enoyl-sn-glycerol 3-phosphate + Cis-tetradec-7-enoyl-[acyl-carrier protein] (n-C14:1) → 1,2-ditetradec-7-enoyl-sn-glycerol 3-phosphate + ACP  (cytosol)

10. CDP-diacylglycerol synthetase (n-C14:1), EC 2.7.7.41
   CTP C9H12N3O14P3 + H+ + 1,2-ditetradec-7-enoyl-sn-glycerol 3-phosphate → CDP-1,2-ditetradec-7-enoylglycerol + Diphosphate  (cytosol)

11. CDP-Diacylglycerol pyrophostatase (n-C14:1), EC 3.6.1.26
   CDP-1,2-ditetradec-7-enoylglycerol + H2O → 2 H+ + 1,2-ditetradec-7-enoyl-sn-glycerol 3-phosphate + CMP C9H12N3O8P  (cytosol)

12. Phosphatidate phosphatase (n-C14:1)
   H2O + 1,2-ditetradec-7-enoyl-sn-glycerol 3-phosphate → 1,2-Diacyl-sn-glycerol (ditetradec-7-enoyl, n-C14:1) + Phosphate  (cytosol)

13. Diacylglycerol kinase (n-C14:1)
   1,2-Diacyl-sn-glycerol (ditetradec-7-enoyl, n-C14:1) + ATP C10H12N5O13P3 → ADP C10H12N5O10P2 + H+ + 1,2-ditetradec-7-enoyl-sn-glycerol 3-phosphate  (cytosol)

14. Phosphatidylserine syntase (n-C14:1)
   CDP-1,2-ditetradec-7-enoylglycerol + ser-L → H+ + Phosphatidylserine (ditetradec-7-enoyl, n-C14:1) + CMP C9H12N3O8P  (cytosol)

15. Glycerol-3-phosphate acyltransferase (C16:0), EC 2.3.1.15
   Glycerol 3-phosphate + Palmitoyl-ACP (n-C16:0ACP) → ACP + 1-hexadecanoyl-sn-glycerol 3-phosphate  (cytosol)

16. 1-hexadecanoyl-sn-glycerol 3-phosphate O-acyltransferase (n-C16:0), EC 2.3.1.51
   1-hexadecanoyl-sn-glycerol 3-phosphate + Palmitoyl-ACP (n-C16:0ACP) → ACP + 1,2-dihexadecanoyl-sn-glycerol 3-phosphate  (cytosol)

17. Phosphatidate phosphatase (n-C16:0), EC 3.1.3.4
   H2O + 1,2-dihexadecanoyl-sn-glycerol 3-phosphate → Phosphate + 1,2-Diacyl-sn-glycerol (dihexadecanoyl, n-C16:0)  (cytosol)

18. Diacylglycerol kinase (n-C16:0), EC 2.7.1.107
   1,2-Diacyl-sn-glycerol (dihexadecanoyl, n-C16:0) + ATP C10H12N5O13P3 → ADP C10H12N5O10P2 + H+ + 1,2-dihexadecanoyl-sn-glycerol 3-phosphate  (cytosol)

19. Glycerol-3-phosphate acyltransferase (C16:1), EC 2.3.1.15
   Glycerol 3-phosphate + Cis-hexadec-9-enoyl-[acyl-carrier protein] (n-C16:1) → 1-hexadec-9-enoyl-sn-glycerol 3-phosphate + ACP  (cytosol)

20. 1-hexadec-7-enoyl-sn-glycerol 3-phosphate O-acyltransferase (n-C16:1), EC 2.3.1.51
   1-hexadec-9-enoyl-sn-glycerol 3-phosphate + Cis-hexadec-9-enoyl-[acyl-carrier protein] (n-C16:1) → ACP + 1,2-dihexadec-9-enoyl-sn-glycerol 3-phosphate  (cytosol)

21. CDP-diacylglycerol synthetase (n-C16:1), EC 2.7.7.41
   CTP C9H12N3O14P3 + H+ + 1,2-dihexadec-9-enoyl-sn-glycerol 3-phosphate → CDP-1,2-dihexadec-9-enoylglycerol + Diphosphate  (cytosol)

22. Phosphatidylglycerol synthase (n-C16:1), EC 2.7.8.5
   CDP-1,2-dihexadec-9-enoylglycerol + Glycerol 3-phosphate → H+ + Phosphatidylglycerophosphate (dihexadec-9-enoyl, n-C16:1) + CMP C9H12N3O8P  (cytosol)

23. Phosphatidylglycerol phosphate phosphatase (n-C16:1), EC 3.1.3.27
   H2O + Phosphatidylglycerophosphate (dihexadec-9-enoyl, n-C16:1) → Phosphate + Phosphatidylglycerol (dihexadec-9-enoyl, n-C16:1)  (cytosol)

24. Lysophospholipase L2 (acyltransferase, 2-acyl-glycerophosphoethanolamine, n-C16:1)
   2-Acyl-sn-glycero-3-phosphoethanolamine (n-C16:1) + Phosphatidylglycerol (dihexadec-9-enoyl, n-C16:1) → Sn-Glycero-3-phosphoethanolamine + Acyl phosphatidylglycerol (n-C16:1)  (cytosol)

25. Lysophospholipase L2 (acyltransferase, 2-acyl-glycerophosphoglycerol, n-C16:1)
   2-Acyl-sn-glycero-3-phosphoglycerol (n-C16:1) + Phosphatidylglycerol (dihexadec-9-enoyl, n-C16:1) → Acyl phosphatidylglycerol (n-C16:1) + Glycerophosphoglycerol  (cytosol)

26. Glycerophosphodiester phosphodiesterase (Glycerophosphoglycerol), EC 3.1.4.46
   Glycerophosphoglycerol + H2O → H+ + Glycerol 3-phosphate + Glycerol  (cytosol)

27. Glycerol-3-phosphate acyltransferase (C18:0), EC 2.3.1.15
   Glycerol 3-phosphate + Octadecanoyl-ACP (n-C18:0ACP) → 1-octadecanoyl-sn-glycerol 3-phosphate + ACP  (cytosol)

28. 1-octadecanoyl-sn-glycerol 3-phosphate O-acyltransferase (n-C18:0), EC 2.3.1.51
   1-octadecanoyl-sn-glycerol 3-phosphate + Octadecanoyl-ACP (n-C18:0ACP) → ACP + 1,2-dioctadecanoyl-sn-glycerol 3-phosphate  (cytosol)

29. CDP-diacylglycerol synthetase (n-C18:0), EC 2.7.7.41
   CTP C9H12N3O14P3 + H+ + 1,2-dioctadecanoyl-sn-glycerol 3-phosphate → Diphosphate + CDP-1,2-dioctadecanoylglycerol  (cytosol)

30. CDP-Diacylglycerol pyrophostatase (n-C18:0), EC 3.6.1.26
   CDP-1,2-dioctadecanoylglycerol + H2O → 2 H+ + CMP C9H12N3O8P + 1,2-dioctadecanoyl-sn-glycerol 3-phosphate  (cytosol)

31. Phosphatidate phosphatase (n-C18:0)
   H2O + 1,2-dioctadecanoyl-sn-glycerol 3-phosphate → Phosphate + 1,2-Diacyl-sn-glycerol (dioctadecanoyl, n-C18:0)  (cytosol)

32. Diacylglycerol kinase (n-C18:0)
   1,2-Diacyl-sn-glycerol (dioctadecanoyl, n-C18:0) + ATP C10H12N5O13P3 → ADP C10H12N5O10P2 + H+ + 1,2-dioctadecanoyl-sn-glycerol 3-phosphate  (cytosol)

33. Phosphatidylserine syntase (n-C18:0), EC 2.7.8.8
   CDP-1,2-dioctadecanoylglycerol + ser-L → H+ + Phosphatidylserine (dioctadecanoyl, n-C18:0) + CMP C9H12N3O8P  (cytosol)

34. Phosphatidylserine decarboxylase (n-C18:0), EC 4.1.1.65
   H+ + Phosphatidylserine (dioctadecanoyl, n-C18:0) → CO2 + Phosphatidylethanolamine (dioctadecanoyl, n-C18:0)  (cytosol)

35. Glycerol-3-phosphate acyltransferase (C18:1), EC 2.3.1.15
   Glycerol 3-phosphate + Cis-octadec-11-enoyl-[acyl-carrier protein] (n-C18:1) → 1-octadec-11-enoyl-sn-glycerol 3-phosphate + ACP  (cytosol)

36. Phosphatidylglycerol synthase (n-C12:0), EC 2.7.8.5
   CDP-1,2-didodecanoylglycerol + Glycerol 3-phosphate → H+ + CMP C9H12N3O8P + Phosphatidylglycerophosphate (didodecanoyl, n-C12:0)  (cytosol)

37. Phosphatidylglycerol phosphate phosphatase (n-C14:0), EC 3.1.3.27
   H2O + Phosphatidylglycerophosphate (didodecanoyl, n-C12:0) → Phosphatidylglycerol (didodecanoyl, n-C12:0) + Phosphate  (cytosol)

38. Lysophospholipase L2 (acyltransferase, 2-acyl-glycerophosphoethanolamine, n-C12:0)
   2-Acyl-sn-glycero-3-phosphoethanolamine (n-C12:0) + Phosphatidylglycerol (didodecanoyl, n-C12:0) → Sn-Glycero-3-phosphoethanolamine + Acyl phosphatidylglycerol (n-C12:0)  (cytosol)

39. Lysophospholipase L2 (acyltransferase, 2-acyl-glycerophosphoglycerol, n-C12:0)
   2-Acyl-sn-glycero-3-phosphoglycerol (n-C12:0) + Phosphatidylglycerol (didodecanoyl, n-C12:0) → Glycerophosphoglycerol + Acyl phosphatidylglycerol (n-C12:0)  (cytosol)

40. Phosphatidylglycerol synthase (n-C16:0), EC 2.7.8.5
   CDP-1,2-dihexadecanoylglycerol + Glycerol 3-phosphate → H+ + Phosphatidylglycerophosphate (dihexadecanoyl, n-C16:0) + CMP C9H12N3O8P  (cytosol)

41. Phosphatidylglycerol synthase (n-C18:1), EC 2.7.8.5
   CDP-1,2-dioctadec-11-enoylglycerol + Glycerol 3-phosphate → H+ + CMP C9H12N3O8P + Phosphatidylglycerophosphate (dioctadec-11-enoyl, n-C18:1)  (cytosol)

42. Phosphatidylglycerol phosphate phosphatase (n-C18:1), EC 3.1.3.27
   H2O + Phosphatidylglycerophosphate (dioctadec-11-enoyl, n-C18:1) → Phosphate + Phosphatidylglycerol (dioctadec-11-enoyl, n-C18:1)  (cytosol)

43. Lysophospholipase L2 (acyltransferase, 2-acyl-glycerophosphoethanolamine, n-C18:1)
   2-Acyl-sn-glycero-3-phosphoethanolamine (n-C18:1) + Phosphatidylglycerol (dioctadec-11-enoyl, n-C18:1) → Sn-Glycero-3-phosphoethanolamine + Acyl phosphatidylglycerol (n-C18:1)  (cytosol)

44. Lysophospholipase L2 (acyltransferase, 2-acyl-glycerophosphoglycerol, n-C18:1)
   2-Acyl-sn-glycero-3-phosphoglycerol (n-C18:1) + Phosphatidylglycerol (dioctadec-11-enoyl, n-C18:1) → Glycerophosphoglycerol + Acyl phosphatidylglycerol (n-C18:1)  (cytosol)

45. Phosphatidylserine syntase (n-C16:1), EC 2.7.8.8
   CDP-1,2-dihexadec-9-enoylglycerol + ser-L → H+ + Phosphatidylserine (dihexadec-9-enoyl, n-C16:1) + CMP C9H12N3O8P  (cytosol)

46. Phosphatidate phosphatase (n-C16:1)
   H2O + 1,2-dihexadec-9-enoyl-sn-glycerol 3-phosphate → 1,2-Diacyl-sn-glycerol (dihexadec-9-enoyl, n-C16:1) + Phosphate  (cytosol)

47. Diacylglycerol kinase (n-C16:1)
   1,2-Diacyl-sn-glycerol (dihexadec-9-enoyl, n-C16:1) + ATP C10H12N5O13P3 → ADP C10H12N5O10P2 + H+ + 1,2-dihexadec-9-enoyl-sn-glycerol 3-phosphate  (cytosol)

48. Lysophospholipase L2 (acyltransferase, 2-acyl-glycerophosphoglycerol, n-C14:0)
   2-Acyl-sn-glycero-3-phosphoglycerol (n-C14:0) + Phosphatidylglycerol (ditetradecanoyl, n-C14:0) → Glycerophosphoglycerol + Acyl phosphatidylglycerol (n-C14:0)  (cytosol)

49. Phosphatidylserine syntase (n-C14:0)
   CDP-1,2-ditetradecanoylglycerol + ser-L → H+ + Phosphatidylserine (ditetradecanoyl, n-C14:0) + CMP C9H12N3O8P  (cytosol)

50. Phosphatidylserine decarboxylase (n-C14:0)
   H+ + Phosphatidylserine (ditetradecanoyl, n-C14:0) → CO2 + Phosphatidylethanolamine (ditetradecanoyl, n-C14:0)  (cytosol)

51. Apolipoprotein N-acyltransferase (phosphatidylethanolamine, periplasm)
   Applipoprotein + Phosphatidylethanolamine (dihexadecanoyl, n-C16:0) → 2-Acyl-sn-glycero-3-phosphoethanolamine (n-C16:0) + Lipoprotein  (periplasm)

52. Aldose reductase (acetol)
   Acetol cytosol + H+ + NADH → NAD+ + (R)-Propane-1,2-diol  (cytosol)

53. CDP-Diacylglycerol pyrophostatase (n-C18:1), EC 3.6.1.26
   CDP-1,2-dioctadec-11-enoylglycerol + H2O → 1,2-dioctadec-11-enoyl-sn-glycerol 3-phosphate + 2 H+ + CMP C9H12N3O8P  (cytosol)

54. Phosphatidate phosphatase (n-C18:1)
   H2O + 1,2-dioctadec-11-enoyl-sn-glycerol 3-phosphate → 1,2-Diacyl-sn-glycerol (dioctadec-11-enoyl, n-C18:1) + Phosphate  (cytosol)

55. Diacylglycerol kinase (n-C18:1)
   1,2-Diacyl-sn-glycerol (dioctadec-11-enoyl, n-C18:1) + ATP C10H12N5O13P3 → 1,2-dioctadec-11-enoyl-sn-glycerol 3-phosphate + ADP C10H12N5O10P2 + H+  (cytosol)

56. Cyclopropane fatty acid synthase (Phosphatidylethanolamine, n-C16:0), EC 2.1.1.79
   2 S-Adenosyl-L-methionine + Phosphatidylethanolamine (dihexadec-9enoyl, n-C16:1) → 2 H+ + Cyclopropane phosphatidylethanolamine (dihexadec-9,10-cyclo-anoyl, n-C16:0 cyclo) + 2 S-Adenosyl-L-homocysteine  (cytosol)

57. Cardiolipin hydrolase (periplasm, n-C14:1)
   Cardiolipin (tetratetradec-7-enoyl, n-C14:1) + H2O → Phosphatidylglycerol (ditetradec-7-enoyl, n-C14:1) + 1,2-ditetradec-7-enoyl-sn-glycerol 3-phosphate + H+  (periplasm)

58. Phosphatidate phosphatase (periplasmic, n-C14:1)
   H2O + 1,2-ditetradec-7-enoyl-sn-glycerol 3-phosphate → Phosphate + 1,2-Diacyl-sn-glycerol (ditetradec-7-enoyl, n-C14:1)  (periplasm)

59. Phospholipase A1 (phosphatidate, n-C14:1) (periplasm), EC 3.1.1.32
   H2O + 1,2-ditetradec-7-enoyl-sn-glycerol 3-phosphate → 2-tetradec-7-enoyl-sn-glycerol 3-phosphate + Tetradecenoate (n-C14:1)  (periplasm)

60. Phospholipase A2 (phosphatidate, n-C14:1) (periplasm), EC 3.1.1.4
   H2O + 1,2-ditetradec-7-enoyl-sn-glycerol 3-phosphate → Tetradecenoate (n-C14:1) + 1-tetradec-7-enoyl-sn-glycerol 3-phosphate + H+  (periplasm)

61. Lysophospholipase L1 (2-acylglycerophosphotidate, n-C14:1) (periplasm), EC 3.1.1.5
   1-tetradec-7-enoyl-sn-glycerol 3-phosphate + H2O → Glycerol 3-phosphate + Tetradecenoate (n-C14:1) + H+  (periplasm)

62. Phospholipase A2 (phosphatidylglycerol, n-C14:1) (periplasm)
   H2O + Phosphatidylglycerol (ditetradec-7-enoyl, n-C14:1) → 1-Acyl-sn-glycero-3-phosphoglycerol (n-C14:1) + Tetradecenoate (n-C14:1) + H+  (periplasm)

63. Cardiolipin hydrolase (periplasm, n-C18:0)
   Cardiolipin (tetraoctadecanoyl, n-C18:0) + H2O → Phosphatidylglycerol (dioctadecanoyl, n-C18:0) + 1,2-dioctadecanoyl-sn-glycerol 3-phosphate + H+  (periplasm)

64. Phosphatidate phosphatase (periplasmic, n-C18:0)
   H2O + 1,2-dioctadecanoyl-sn-glycerol 3-phosphate → Phosphate + 1,2-Diacyl-sn-glycerol (dioctadecanoyl, n-C18:0)  (periplasm)

65. Phospholipase A1 (phosphatidylglycerol, n-C18:0) (periplasm)
   H2O + Phosphatidylglycerol (dioctadecanoyl, n-C18:0) → 2-Acyl-sn-glycero-3-phosphoglycerol (n-C18:0) + Octadecanoate (n-C18:0) + H+  (periplasm)

66. Phospholipase A2 (phosphatidylglycerol, n-C18:0) (periplasm)
   H2O + Phosphatidylglycerol (dioctadecanoyl, n-C18:0) → 1-Acyl-sn-glycero-3-phosphoglycerol (n-C18:0) + Octadecanoate (n-C18:0) + H+  (periplasm)

67. Lysophospholipase L1 (2-acylglycerophosphoglycerol, n-C18:0) (periplasm)
   1-Acyl-sn-glycero-3-phosphoglycerol (n-C18:0) + H2O → Octadecanoate (n-C18:0) + H+ + Glycerophosphoglycerol  (periplasm)

68. Glycerophosphodiester phosphodiesterase (Glycerophosphoglycerol), EC 3.1.4.46
   Glycerophosphoglycerol + H2O → Glycerol 3-phosphate + Glycerol + H+  (periplasm)

69. Cardiolipin synthase (periplasmic, n-C12:0)
   2 Phosphatidylglycerol (didodecanoyl, n-C12:0) ⇌ Glycerol + Cardiolipin (tetradodecanoyl, n-C12:0)  (periplasm)

70. Cardiolipin hydrolase (periplasm, n-C12:0)
   Cardiolipin (tetradodecanoyl, n-C12:0) + H2O → Phosphatidylglycerol (didodecanoyl, n-C12:0) + 1,2-didodecanoyl-sn-glycerol 3-phosphate + H+  (periplasm)

71. Phosphatidate phosphatase (periplasmic, n-C12:0)
   H2O + 1,2-didodecanoyl-sn-glycerol 3-phosphate → 1,2-Diacyl-sn-glycerol (didodecanoyl, n-C12:0) + Phosphate  (periplasm)

72. Phospholipase A1 (phosphatidate, n-C12:0) (periplasm), EC 3.1.1.32
   H2O + 1,2-didodecanoyl-sn-glycerol 3-phosphate → Dodecanoate (n-C12:0) + 2-dodecanoyl-sn-glycerol 3-phosphate  (periplasm)

73. Phospholipase A1 (phosphatidylglycerol, n-C12:0) (periplasm)
   H2O + Phosphatidylglycerol (didodecanoyl, n-C12:0) → Dodecanoate (n-C12:0) + H+ + 2-Acyl-sn-glycero-3-phosphoglycerol (n-C12:0)  (periplasm)

74. Phospholipase A2 (phosphatidylglycerol, n-C12:0) (periplasm)
   H2O + Phosphatidylglycerol (didodecanoyl, n-C12:0) → 1-Acyl-sn-glycero-3-phosphoglycerol (n-C12:0) + Dodecanoate (n-C12:0) + H+  (periplasm)

75. Lysophospholipase L1 (2-acylglycerophosphoglycerol, n-C12:0) (periplasm)
   1-Acyl-sn-glycero-3-phosphoglycerol (n-C12:0) + H2O → Dodecanoate (n-C12:0) + H+ + Glycerophosphoglycerol  (periplasm)

76. Cardiolipin synthase (periplasmic, n-C14:0)
   2 Phosphatidylglycerol (ditetradecanoyl, n-C14:0) ⇌ Glycerol + Cardiolipin (tetratetradecanoyl, n-C14:0)  (periplasm)

77. Cardiolipin synthase (periplasmic, n-C16:0)
   2 Phosphatidylglycerol (dihexadecanoyl, n-C16:0) ⇌ Cardiolipin (tetrahexadecanoyl, n-C16:0) + Glycerol  (periplasm)

78. Cardiolipin hydrolase (periplasm, n-C16:0)
   Cardiolipin (tetrahexadecanoyl, n-C16:0) + H2O → Phosphatidylglycerol (dihexadecanoyl, n-C16:0) + 1,2-dihexadecanoyl-sn-glycerol 3-phosphate + H+  (periplasm)

79. Phosphatidate phosphatase (periplasmic, n-C16:0), EC 3.1.3.4
   H2O + 1,2-dihexadecanoyl-sn-glycerol 3-phosphate → Phosphate + 1,2-Diacyl-sn-glycerol (dihexadecanoyl, n-C16:0)  (periplasm)

80. Phospholipase A1 (phosphatidate, n-C16:0) (periplasm), EC 3.1.1.32
   H2O + 1,2-dihexadecanoyl-sn-glycerol 3-phosphate → 2-hexadecanoyl-sn-glycerol 3-phosphate + Hexadecanoate (n-C16:0)  (periplasm)

81. Phospholipase A2 (phosphatidate, n-C16:0) (periplasm), EC 3.1.1.4
   H2O + 1,2-dihexadecanoyl-sn-glycerol 3-phosphate → 1-hexadecanoyl-sn-glycerol 3-phosphate + Hexadecanoate (n-C16:0) + H+  (periplasm)

82. Lysophospholipase L1 (2-acylglycerophosphotidate, n-C16:0) (periplasm), EC 3.1.1.5
   1-hexadecanoyl-sn-glycerol 3-phosphate + H2O → Hexadecanoate (n-C16:0) + Glycerol 3-phosphate + H+  (periplasm)

83. Apolipoprotein N-acyltransferase (phosphatidylglycerol, periplasm)
   Applipoprotein + Phosphatidylglycerol (dihexadecanoyl, n-C16:0) → Lipoprotein + 2-Acyl-sn-glycero-3-phosphoglycerol (n-C16:0)  (periplasm)

84. Phospholipase A1 (phosphatidylglycerol, n-C16:0) (periplasm)
   H2O + Phosphatidylglycerol (dihexadecanoyl, n-C16:0) → Hexadecanoate (n-C16:0) + 2-Acyl-sn-glycero-3-phosphoglycerol (n-C16:0) + H+  (periplasm)

85. Phospholipase A2 (phosphatidylglycerol, n-C16:0) (periplasm)
   H2O + Phosphatidylglycerol (dihexadecanoyl, n-C16:0) → Hexadecanoate (n-C16:0) + 1-Acyl-sn-glycero-3-phosphoglycerol (n-C16:0) + H+  (periplasm)

86. Lysophospholipase L1 (2-acylglycerophosphoglycerol, n-C16:0) (periplasm)
   1-Acyl-sn-glycero-3-phosphoglycerol (n-C16:0) + H2O → Hexadecanoate (n-C16:0) + H+ + Glycerophosphoglycerol  (periplasm)

87. Cardiolipin synthase (periplasmic, n-C16:1)
   2 Phosphatidylglycerol (dihexadec-9-enoyl, n-C16:1) ⇌ Cardiolipin (tetrahexadec-9-enoyl, n-C16:1) + Glycerol  (periplasm)

88. Cardiolipin hydrolase (periplasm, n-C16:1)
   Cardiolipin (tetrahexadec-9-enoyl, n-C16:1) + H2O → Phosphatidylglycerol (dihexadec-9-enoyl, n-C16:1) + 1,2-dihexadec-9-enoyl-sn-glycerol 3-phosphate + H+  (periplasm)

89. Phosphatidate phosphatase (periplasmic, n-C16:1)
   H2O + 1,2-dihexadec-9-enoyl-sn-glycerol 3-phosphate → Phosphate + 1,2-Diacyl-sn-glycerol (dihexadec-9-enoyl, n-C16:1)  (periplasm)

90. Phospholipase A2 (phosphatidate, n-C16:1) (periplasm)
   H2O + 1,2-dihexadec-9-enoyl-sn-glycerol 3-phosphate → 1-hexadec-9-enoyl-sn-glycerol 3-phosphate + Hexadecenoate (n-C16:1) + H+  (periplasm)

91. Lysophospholipase L1 (2-acylglycerophosphotidate, n-C16:1) (periplasm)
   1-hexadec-9-enoyl-sn-glycerol 3-phosphate + H2O → Glycerol 3-phosphate + Hexadecenoate (n-C16:1) + H+  (periplasm)

92. Phospholipase A1 (phosphatidylglycerol, n-C16:1) (periplasm)
   H2O + Phosphatidylglycerol (dihexadec-9-enoyl, n-C16:1) → 2-Acyl-sn-glycero-3-phosphoglycerol (n-C16:1) + Hexadecenoate (n-C16:1) + H+  (periplasm)

93. Phospholipase A2 (phosphatidylglycerol, n-C16:1) (periplasm)
   H2O + Phosphatidylglycerol (dihexadec-9-enoyl, n-C16:1) → 1-Acyl-sn-glycero-3-phosphoglycerol (n-C16:1) + Hexadecenoate (n-C16:1) + H+  (periplasm)

94. Cardiolipin synthase (periplasmic, n-C18:1)
   2 Phosphatidylglycerol (dioctadec-11-enoyl, n-C18:1) ⇌ Glycerol + Cardiolipin (tetraoctadec-11-enoyl, n-C18:1)  (periplasm)

95. Cardiolipin hydrolase (periplasm, n-C18:1)
   Cardiolipin (tetraoctadec-11-enoyl, n-C18:1) + H2O → Phosphatidylglycerol (dioctadec-11-enoyl, n-C18:1) + 1,2-dioctadec-11-enoyl-sn-glycerol 3-phosphate + H+  (periplasm)

96. Phosphatidate phosphatase (periplasmic, n-C18:1)
   H2O + 1,2-dioctadec-11-enoyl-sn-glycerol 3-phosphate → Phosphate + 1,2-Diacyl-sn-glycerol (dioctadec-11-enoyl, n-C18:1)  (periplasm)

97. Phospholipase A1 (phosphatidate, n-C18:1) (periplasm)
   H2O + 1,2-dioctadec-11-enoyl-sn-glycerol 3-phosphate → Octadecenoate (n-C18:1) + 2-octadec-11-enoyl-sn-glycerol 3-phosphate  (periplasm)

98. Phospholipase A2 (phosphatidate, n-C18:1) (periplasm)
   H2O + 1,2-dioctadec-11-enoyl-sn-glycerol 3-phosphate → Octadecenoate (n-C18:1) + 1-octadec-11-enoyl-sn-glycerol 3-phosphate + H+  (periplasm)

Subsystem: Glycerophospholipid metabolism